Glycerophospholipid metabolism in Halomonas (part 2 of 2)
Subsystem of Model Exported from COBRA Toolbox (EnuhBlaise/Halomonas-elongata-Genome-Scale-Model), a genome-scale metabolic model of Halomonas. It holds 172 reactions and 24 genes.
The model file names no subsystems; reactions are grouped by the subsystem or pathway that their identifiers have in BiGG, VMH, KEGG or MetaCyc, so a group may be only a fragment of its pathway.

90. Glycerophosphodiester phosphodiesterase (Glycerophosphoethanolamine), EC 3.1.4.46
   H2O + Sn-Glycero-3-phosphoethanolamine → H+ + Glycerol 3-phosphate + Ethanolamine  (unknownCompartment1)
   Genes: fig_2745_489_peg_1532 or fig_2745_489_peg_2198 or fig_2745_489_peg_2572

91. Glycerol-3-phosphate acyltransferase (C12:0), EC 2.3.1.15
   Dodecanoyl-ACP (n-C12:0ACP) + Glycerol 3-phosphate → Acyl carrier protein + 1-dodecanoyl-sn-glycerol 3-phosphate  (unknownCompartment1)
   Genes: fig_2745_489_peg_3382 or fig_2745_489_peg_765

92. Glycerol-3-phosphate acyltransferase (C14:0), EC 2.3.1.15
   Myristoyl-ACP (n-C14:0ACP) + Glycerol 3-phosphate → Acyl carrier protein + 1-tetradecanoyl-sn-glycerol 3-phosphate  (unknownCompartment1)
   Genes: fig_2745_489_peg_3382

93. Glycerol-3-phosphate acyltransferase (C14:1), EC 2.3.1.15
   Cis-tetradec-7-enoyl-[acyl-carrier protein] (n-C14:1) + Glycerol 3-phosphate → Acyl carrier protein + 1-tetradec-7-enoyl-sn-glycerol 3-phosphate  (unknownCompartment1)
   Genes: fig_2745_489_peg_3382

94. Glycerol-3-phosphate acyltransferase (C16:0), EC 2.3.1.15
   Palmitoyl-ACP (n-C16:0ACP) + Glycerol 3-phosphate → Acyl carrier protein + 1-hexadecanoyl-sn-glycerol 3-phosphate  (unknownCompartment1)
   Genes: fig_2745_489_peg_3382 or fig_2745_489_peg_373 or fig_2745_489_peg_765

95. Glycerol-3-phosphate acyltransferase (C16:1), EC 2.3.1.15
   Cis-hexadec-9-enoyl-[acyl-carrier protein] (n-C16:1) + Glycerol 3-phosphate → Acyl carrier protein + 1-hexadec-9-enoyl-sn-glycerol 3-phosphate  (unknownCompartment1)
   Genes: fig_2745_489_peg_3382 or fig_2745_489_peg_373 or fig_2745_489_peg_765

96. Glycerol-3-phosphate acyltransferase (C18:0), EC 2.3.1.15
   Octadecanoyl-ACP (n-C18:0ACP) + Glycerol 3-phosphate → Acyl carrier protein + 1-octadecanoyl-sn-glycerol 3-phosphate  (unknownCompartment1)
   Genes: fig_2745_489_peg_3382 or fig_2745_489_peg_373 or fig_2745_489_peg_765

97. Glycerol-3-phosphate acyltransferase (C18:1), EC 2.3.1.15
   Cis-octadec-11-enoyl-[acyl-carrier protein] (n-C18:1) + Glycerol 3-phosphate → Acyl carrier protein + 1-octadec-11-enoyl-sn-glycerol 3-phosphate  (unknownCompartment1)
   Genes: fig_2745_489_peg_3382 or fig_2745_489_peg_373 or fig_2745_489_peg_765

98. Glycerol-3-phosphate dehydrogenase (NAD), EC 1.1.1.94
   Nicotinamide adenine dinucleotide + Glycerol 3-phosphate ⇌ H+ + Nicotinamide adenine dinucleotide - reduced + Dihydroxyacetone phosphate  (unknownCompartment1)
   Genes: fig_2745_489_peg_2792

99. Glycerophosphodiester phosphodiesterase (Glycerophosphoglycerol), EC 3.1.4.46
   H2O + Glycerophosphoglycerol → H+ + Glycerol + Glycerol 3-phosphate  (unknownCompartment1)
   Genes: fig_2745_489_peg_1532 or fig_2745_489_peg_2198 or fig_2745_489_peg_2572

100. Phosphatidylglycerol phosphate phosphatase (periplasm, n-C14:0), EC 3.1.3.27
   H2O + Phosphatidylglycerophosphate (didodecanoyl, n-C12:0) → Phosphate + Phosphatidylglycerol (didodecanoyl, n-C12:0)  (unknownCompartment3)
   Genes: fig_2745_489_peg_745

101. Cardiolipin synthase (periplasmic, n-C12:0)
   2 Phosphatidylglycerol (didodecanoyl, n-C12:0) ⇌ Cardiolipin (tetradodecanoyl, n-C12:0) + Glycerol  (unknownCompartment3)
   Genes: fig_2745_489_peg_1975 or fig_2745_489_peg_766

102. Cardiolipin hydrolase (periplasm, n-C12:0)
   H2O + Cardiolipin (tetradodecanoyl, n-C12:0) → H+ + 1,2-didodecanoyl-sn-glycerol 3-phosphate + Phosphatidylglycerol (didodecanoyl, n-C12:0)  (unknownCompartment3)

103. Phospholipase A2 (phosphatidate, n-C12:0) (periplasm), EC 3.1.1.4
   H2O + 1,2-didodecanoyl-sn-glycerol 3-phosphate → H+ + Dodecanoate (n-C12:0) + 1-dodecanoyl-sn-glycerol 3-phosphate  (unknownCompartment3)
   Genes: fig_2745_489_peg_3111

104. Lysophospholipase L1 (2-acylglycerophosphotidate, n-C12:0) (periplasm), EC 3.1.1.5
   H2O + 1-dodecanoyl-sn-glycerol 3-phosphate → H+ + Dodecanoate (n-C12:0) + Glycerol 3-phosphate  (unknownCompartment3)
   Genes: fig_2745_489_peg_723

105. Phospholipase A1 (phosphatidylglycerol, n-C12:0) (periplasm)
   H2O + Phosphatidylglycerol (didodecanoyl, n-C12:0) → H+ + 2-Acyl-sn-glycero-3-phosphoglycerol (n-C12:0) + Dodecanoate (n-C12:0)  (unknownCompartment3)
   Genes: fig_2745_489_peg_3111

106. Phospholipase A2 (phosphatidylglycerol, n-C12:0) (periplasm)
   H2O + Phosphatidylglycerol (didodecanoyl, n-C12:0) → H+ + Dodecanoate (n-C12:0) + 1-Acyl-sn-glycero-3-phosphoglycerol (n-C12:0)  (unknownCompartment3)
   Genes: fig_2745_489_peg_3111

107. Lysophospholipase L1 (2-acylglycerophosphoglycerol, n-C12:0) (periplasm)
   H2O + 1-Acyl-sn-glycero-3-phosphoglycerol (n-C12:0) → H+ + Dodecanoate (n-C12:0) + Glycerophosphoglycerol  (unknownCompartment3)
   Genes: fig_2745_489_peg_723

108. Cardiolipin synthase (periplasmic, n-C16:0)
   2 Phosphatidylglycerol (dihexadecanoyl, n-C16:0) ⇌ Cardiolipin (tetrahexadecanoyl, n-C16:0) + Glycerol  (unknownCompartment3)
   Genes: fig_2745_489_peg_1975 or fig_2745_489_peg_766

109. Cardiolipin hydrolase (periplasm, n-C16:0)
   H2O + Cardiolipin (tetrahexadecanoyl, n-C16:0) → H+ + Phosphatidylglycerol (dihexadecanoyl, n-C16:0) + 1,2-dihexadecanoyl-sn-glycerol 3-phosphate  (unknownCompartment3)

110. Phospholipase A2 (phosphatidate, n-C16:0) (periplasm), EC 3.1.1.4
   H2O + 1,2-dihexadecanoyl-sn-glycerol 3-phosphate → H+ + Hexadecanoate (n-C16:0) + 1-hexadecanoyl-sn-glycerol 3-phosphate  (unknownCompartment3)
   Genes: fig_2745_489_peg_3111

111. Lysophospholipase L1 (2-acylglycerophosphotidate, n-C16:0) (periplasm), EC 3.1.1.5
   H2O + 1-hexadecanoyl-sn-glycerol 3-phosphate → H+ + Hexadecanoate (n-C16:0) + Glycerol 3-phosphate  (unknownCompartment3)
   Genes: fig_2745_489_peg_723

112. Phospholipase A1 (phosphatidylglycerol, n-C16:0) (periplasm)
   H2O + Phosphatidylglycerol (dihexadecanoyl, n-C16:0) → H+ + 2-Acyl-sn-glycero-3-phosphoglycerol (n-C16:0) + Hexadecanoate (n-C16:0)  (unknownCompartment3)
   Genes: fig_2745_489_peg_3111

113. Phospholipase A2 (phosphatidylglycerol, n-C16:0) (periplasm)
   H2O + Phosphatidylglycerol (dihexadecanoyl, n-C16:0) → H+ + Hexadecanoate (n-C16:0) + 1-Acyl-sn-glycero-3-phosphoglycerol (n-C16:0)  (unknownCompartment3)
   Genes: fig_2745_489_peg_3111

114. Lysophospholipase L1 (2-acylglycerophosphoglycerol, n-C16:0) (periplasm)
   H2O + 1-Acyl-sn-glycero-3-phosphoglycerol (n-C16:0) → H+ + Hexadecanoate (n-C16:0) + Glycerophosphoglycerol  (unknownCompartment3)
   Genes: fig_2745_489_peg_723

115. Cardiolipin synthase (periplasmic, n-C16:1)
   2 Phosphatidylglycerol (dihexadec-9-enoyl, n-C16:1) ⇌ Cardiolipin (tetrahexadec-9-enoyl, n-C16:1) + Glycerol  (unknownCompartment3)
   Genes: fig_2745_489_peg_1975 or fig_2745_489_peg_766

116. Cardiolipin hydrolase (periplasm, n-C16:1)
   H2O + Cardiolipin (tetrahexadec-9-enoyl, n-C16:1) → H+ + 1,2-dihexadec-9-enoyl-sn-glycerol 3-phosphate + Phosphatidylglycerol (dihexadec-9-enoyl, n-C16:1)  (unknownCompartment3)

117. Phospholipase A2 (phosphatidate, n-C16:1) (periplasm)
   H2O + 1,2-dihexadec-9-enoyl-sn-glycerol 3-phosphate → H+ + Hexadecenoate (n-C16:1) + 1-hexadec-9-enoyl-sn-glycerol 3-phosphate  (unknownCompartment3)
   Genes: fig_2745_489_peg_3111

118. Lysophospholipase L1 (2-acylglycerophosphotidate, n-C16:1) (periplasm)
   H2O + 1-hexadec-9-enoyl-sn-glycerol 3-phosphate → H+ + Hexadecenoate (n-C16:1) + Glycerol 3-phosphate  (unknownCompartment3)
   Genes: fig_2745_489_peg_723

119. Phospholipase A1 (phosphatidylglycerol, n-C16:1) (periplasm)
   H2O + Phosphatidylglycerol (dihexadec-9-enoyl, n-C16:1) → H+ + 2-Acyl-sn-glycero-3-phosphoglycerol (n-C16:1) + Hexadecenoate (n-C16:1)  (unknownCompartment3)
   Genes: fig_2745_489_peg_3111

120. Phospholipase A2 (phosphatidylglycerol, n-C16:1) (periplasm)
   H2O + Phosphatidylglycerol (dihexadec-9-enoyl, n-C16:1) → H+ + Hexadecenoate (n-C16:1) + 1-Acyl-sn-glycero-3-phosphoglycerol (n-C16:1)  (unknownCompartment3)
   Genes: fig_2745_489_peg_3111

121. Lysophospholipase L1 (2-acylglycerophosphoglycerol, n-C16:1) (periplasm)
   H2O + 1-Acyl-sn-glycero-3-phosphoglycerol (n-C16:1) → H+ + Hexadecenoate (n-C16:1) + Glycerophosphoglycerol  (unknownCompartment3)
   Genes: fig_2745_489_peg_723

122. Cardiolipin synthase (periplasmic, n-C18:0)
   2 Phosphatidylglycerol (dioctadecanoyl, n-C18:0) ⇌ Cardiolipin (tetraoctadecanoyl, n-C18:0) + Glycerol  (unknownCompartment3)
   Genes: fig_2745_489_peg_1975 or fig_2745_489_peg_766

123. Cardiolipin hydrolase (periplasm, n-C18:0)
   H2O + Cardiolipin (tetraoctadecanoyl, n-C18:0) → H+ + 1,2-dioctadecanoyl-sn-glycerol 3-phosphate + Phosphatidylglycerol (dioctadecanoyl, n-C18:0)  (unknownCompartment3)

124. Phospholipase A2 (phosphatidate, n-C18:0) (periplasm), EC 3.1.1.4
   H2O + 1,2-dioctadecanoyl-sn-glycerol 3-phosphate → H+ + Octadecanoate (n-C18:0) + 1-octadecanoyl-sn-glycerol 3-phosphate  (unknownCompartment3)
   Genes: fig_2745_489_peg_3111

125. Lysophospholipase L1 (2-acylglycerophosphotidate, n-C18:0) (periplasm), EC 3.1.1.5
   H2O + 1-octadecanoyl-sn-glycerol 3-phosphate → H+ + Octadecanoate (n-C18:0) + Glycerol 3-phosphate  (unknownCompartment3)
   Genes: fig_2745_489_peg_723

126. Phospholipase A1 (phosphatidylglycerol, n-C18:0) (periplasm)
   H2O + Phosphatidylglycerol (dioctadecanoyl, n-C18:0) → H+ + 2-Acyl-sn-glycero-3-phosphoglycerol (n-C18:0) + Octadecanoate (n-C18:0)  (unknownCompartment3)
   Genes: fig_2745_489_peg_3111

127. Phospholipase A2 (phosphatidylglycerol, n-C18:0) (periplasm)
   H2O + Phosphatidylglycerol (dioctadecanoyl, n-C18:0) → H+ + Octadecanoate (n-C18:0) + 1-Acyl-sn-glycero-3-phosphoglycerol (n-C18:0)  (unknownCompartment3)
   Genes: fig_2745_489_peg_3111

128. Lysophospholipase L1 (2-acylglycerophosphoglycerol, n-C18:0) (periplasm)
   H2O + 1-Acyl-sn-glycero-3-phosphoglycerol (n-C18:0) → H+ + Octadecanoate (n-C18:0) + Glycerophosphoglycerol  (unknownCompartment3)
   Genes: fig_2745_489_peg_723

129. Cardiolipin synthase (periplasmic, n-C18:1)
   2 Phosphatidylglycerol (dioctadec-11-enoyl, n-C18:1) ⇌ Cardiolipin (tetraoctadec-11-enoyl, n-C18:1) + Glycerol  (unknownCompartment3)
   Genes: fig_2745_489_peg_1975 or fig_2745_489_peg_766

130. Cardiolipin hydrolase (periplasm, n-C18:1)
   H2O + Cardiolipin (tetraoctadec-11-enoyl, n-C18:1) → H+ + 1,2-dioctadec-11-enoyl-sn-glycerol 3-phosphate + Phosphatidylglycerol (dioctadec-11-enoyl, n-C18:1)  (unknownCompartment3)

131. Phospholipase A2 (phosphatidate, n-C18:1) (periplasm)
   H2O + 1,2-dioctadec-11-enoyl-sn-glycerol 3-phosphate → H+ + Octadecenoate (n-C18:1) + 1-octadec-11-enoyl-sn-glycerol 3-phosphate  (unknownCompartment3)
   Genes: fig_2745_489_peg_3111

132. Lysophospholipase L1 (2-acylglycerophosphotidate, n-C18:1) (periplasm)
   H2O + 1-octadec-11-enoyl-sn-glycerol 3-phosphate → H+ + Octadecenoate (n-C18:1) + Glycerol 3-phosphate  (unknownCompartment3)
   Genes: fig_2745_489_peg_723

133. Phospholipase A1 (phosphatidylglycerol, n-C18:1) (periplasm)
   H2O + Phosphatidylglycerol (dioctadec-11-enoyl, n-C18:1) → H+ + 2-Acyl-sn-glycero-3-phosphoglycerol (n-C18:1) + Octadecenoate (n-C18:1)  (unknownCompartment3)
   Genes: fig_2745_489_peg_3111

134. Phospholipase A2 (phosphatidylglycerol, n-C18:1) (periplasm)
   H2O + Phosphatidylglycerol (dioctadec-11-enoyl, n-C18:1) → H+ + Octadecenoate (n-C18:1) + 1-Acyl-sn-glycero-3-phosphoglycerol (n-C18:1)  (unknownCompartment3)
   Genes: fig_2745_489_peg_3111

135. Lysophospholipase L1 (2-acylglycerophosphoglycerol, n-C18:1) (periplasm)
   H2O + 1-Acyl-sn-glycero-3-phosphoglycerol (n-C18:1) → H+ + Octadecenoate (n-C18:1) + Glycerophosphoglycerol  (unknownCompartment3)
   Genes: fig_2745_489_peg_723

136. Phosphatidylglycerol phosphate phosphatase (periplasm, n-C14:0)
   H2O + Phosphatidylglycerophosphate (ditetradecanoyl, n-C14:0) → Phosphate + Phosphatidylglycerol (ditetradecanoyl, n-C14:0)  (unknownCompartment3)

137. Phospholipase A1 (phosphatidylglycerol, n-C14:0) (periplasm)
   H2O + Phosphatidylglycerol (ditetradecanoyl, n-C14:0) → H+ + 2-Acyl-sn-glycero-3-phosphoglycerol (n-C14:0) + Tetradecanoate (n-C14:0)  (unknownCompartment3)
   Genes: fig_2745_489_peg_3111

138. Phospholipase A2 (phosphatidylglycerol, n-C14:0) (periplasm)
   H2O + Phosphatidylglycerol (ditetradecanoyl, n-C14:0) → H+ + Tetradecanoate (n-C14:0) + 1-Acyl-sn-glycero-3-phosphoglycerol (n-C14:0)  (unknownCompartment3)
   Genes: fig_2745_489_peg_3111

139. Lysophospholipase L1 (2-acylglycerophosphoglycerol, n-C14:0) (periplasm)
   H2O + 1-Acyl-sn-glycero-3-phosphoglycerol (n-C14:0) → H+ + Tetradecanoate (n-C14:0) + Glycerophosphoglycerol  (unknownCompartment3)
   Genes: fig_2745_489_peg_723

140. Phosphatidylglycerol phosphate phosphatase (periplasm, n-C14:1)
   H2O + Phosphatidylglycerophosphate (ditetradec-7-enoyl, n-C14:1) → Phosphate + Phosphatidylglycerol (ditetradec-7-enoyl, n-C14:1)  (unknownCompartment3)

141. Phospholipase A1 (phosphatidylglycerol, n-C14:1) (periplasm)
   H2O + Phosphatidylglycerol (ditetradec-7-enoyl, n-C14:1) → H+ + 2-Acyl-sn-glycero-3-phosphoglycerol (n-C14:1) + Tetradecenoate (n-C14:1)  (unknownCompartment3)
   Genes: fig_2745_489_peg_3111

142. Phospholipase A2 (phosphatidylglycerol, n-C14:1) (periplasm)
   H2O + Phosphatidylglycerol (ditetradec-7-enoyl, n-C14:1) → H+ + Tetradecenoate (n-C14:1) + 1-Acyl-sn-glycero-3-phosphoglycerol (n-C14:1)  (unknownCompartment3)
   Genes: fig_2745_489_peg_3111

143. Lysophospholipase L1 (2-acylglycerophosphoglycerol, n-C14:1) (periplasm)
   H2O + 1-Acyl-sn-glycero-3-phosphoglycerol (n-C14:1) → H+ + Tetradecenoate (n-C14:1) + Glycerophosphoglycerol  (unknownCompartment3)
   Genes: fig_2745_489_peg_723

144. Phosphatidylglycerol phosphate phosphatase (periplasm, n-C16:0), EC 3.1.3.27
   H2O + Phosphatidylglycerophosphate (dihexadecanoyl, n-C16:0) → Phosphate + Phosphatidylglycerol (dihexadecanoyl, n-C16:0)  (unknownCompartment3)
   Genes: fig_2745_489_peg_745

145. Phosphatidylglycerol phosphate phosphatase (periplasm, n-C16:1), EC 3.1.3.27
   H2O + Phosphatidylglycerophosphate (dihexadec-9-enoyl, n-C16:1) → Phosphate + Phosphatidylglycerol (dihexadec-9-enoyl, n-C16:1)  (unknownCompartment3)
   Genes: fig_2745_489_peg_745

146. Phosphatidylglycerol phosphate phosphatase (periplasm, n-C18:0), EC 3.1.3.27
   H2O + Phosphatidylglycerophosphate (dioctadecanoyl, n-C18:0) → Phosphate + Phosphatidylglycerol (dioctadecanoyl, n-C18:0)  (unknownCompartment3)
   Genes: fig_2745_489_peg_745

147. Phosphatidylglycerol phosphate phosphatase (periplasm, n-C18:1), EC 3.1.3.27
   H2O + Phosphatidylglycerophosphate (dioctadec-11-enoyl, n-C18:1) → Phosphate + Phosphatidylglycerol (dioctadec-11-enoyl, n-C18:1)  (unknownCompartment3)
   Genes: fig_2745_489_peg_745

148. Phospholipase A1 (phosphatidylethanolamine, n-C12:0) (periplasm)
   H2O + Phosphatidylethanolamine (didodecanoyl, n-C12:0) → H+ + 2-Acyl-sn-glycero-3-phosphoethanolamine (n-C12:0) + Dodecanoate (n-C12:0)  (unknownCompartment3)
   Genes: fig_2745_489_peg_3111

149. Phospholipase A1 (phosphatidylethanolamine, n-C14:0) (periplasm)
   H2O + Phosphatidylethanolamine (ditetradecanoyl, n-C14:0) → H+ + 2-Acyl-sn-glycero-3-phosphoethanolamine (n-C14:0) + Tetradecanoate (n-C14:0)  (unknownCompartment3)
   Genes: fig_2745_489_peg_3111

150. Phospholipase A1 (phosphatidylethanolamine, n-C14:1) (periplasm)
   H2O + Phosphatidylethanolamine (ditetradec-7-enoyl, n-C14:1) → H+ + 2-Acyl-sn-glycero-3-phosphoethanolamine (n-C14:1) + Tetradecenoate (n-C14:1)  (unknownCompartment3)
   Genes: fig_2745_489_peg_3111

151. Phospholipase A1 (phosphatidylethanolamine, n-C16:0) (periplasm), EC 3.1.1.32
   H2O + Phosphatidylethanolamine (dihexadecanoyl, n-C16:0) → H+ + 2-Acyl-sn-glycero-3-phosphoethanolamine (n-C16:0) + Hexadecanoate (n-C16:0)  (unknownCompartment3)
   Genes: fig_2745_489_peg_3111

152. Phospholipase A1 (phosphatidylethanolamine, n-C16:1) (periplasm)
   H2O + Phosphatidylethanolamine (dihexadec-9enoyl, n-C16:1) → H+ + 2-Acyl-sn-glycero-3-phosphoethanolamine (n-C16:1) + Hexadecenoate (n-C16:1)  (unknownCompartment3)
   Genes: fig_2745_489_peg_3111

153. Phospholipase A1 (phosphatidylethanolamine, n-C18:0) (periplasm), EC 3.1.1.32
   H2O + Phosphatidylethanolamine (dioctadecanoyl, n-C18:0) → H+ + 2-Acyl-sn-glycero-3-phosphoethanolamine (n-C18:0) + Octadecanoate (n-C18:0)  (unknownCompartment3)
   Genes: fig_2745_489_peg_3111

154. Phospholipase A1 (phosphatidylethanolamine, n-C18:1) (periplasm)
   H2O + Phosphatidylethanolamine (dioctadec-11-enoyl, n-C18:1) → H+ + 2-Acyl-sn-glycero-3-phosphoethanolamine (n-C18:1) + Octadecenoate (n-C18:1)  (unknownCompartment3)
   Genes: fig_2745_489_peg_3111

155. Phospholipase A2 (phosphatidate, n-C14:0) (periplasm), EC 3.1.1.4
   H2O + 1,2-ditetradecanoyl-sn-glycerol 3-phosphate → H+ + Tetradecanoate (n-C14:0) + 1-tetradecanoyl-sn-glycerol 3-phosphate  (unknownCompartment3)
   Genes: fig_2745_489_peg_3111

156. Lysophospholipase L1 (2-acylglycerophosphotidate, n-C14:0) (periplasm), EC 3.1.1.5
   H2O + 1-tetradecanoyl-sn-glycerol 3-phosphate → H+ + Tetradecanoate (n-C14:0) + Glycerol 3-phosphate  (unknownCompartment3)
   Genes: fig_2745_489_peg_723

157. Phospholipase A2 (phosphatidate, n-C14:1) (periplasm), EC 3.1.1.4
   H2O + 1,2-ditetradec-7-enoyl-sn-glycerol 3-phosphate → H+ + Tetradecenoate (n-C14:1) + 1-tetradec-7-enoyl-sn-glycerol 3-phosphate  (unknownCompartment3)
   Genes: fig_2745_489_peg_3111

158. Lysophospholipase L1 (2-acylglycerophosphotidate, n-C14:1) (periplasm), EC 3.1.1.5
   H2O + 1-tetradec-7-enoyl-sn-glycerol 3-phosphate → H+ + Tetradecenoate (n-C14:1) + Glycerol 3-phosphate  (unknownCompartment3)
   Genes: fig_2745_489_peg_723

159. Phospholipase A2 (phosphatidylethanolamine, n-C12:0) (periplasm)
   H2O + Phosphatidylethanolamine (didodecanoyl, n-C12:0) → H+ + Dodecanoate (n-C12:0) + 1-Acyl-sn-glycero-3-phosphoethanolamine (n-C12:0)  (unknownCompartment3)
   Genes: fig_2745_489_peg_3111

160. Lysophospholipase L1 (2-acylglycerophosphoethanolamine, n-C12:0) (periplasm)
   H2O + 1-Acyl-sn-glycero-3-phosphoethanolamine (n-C12:0) → H+ + Dodecanoate (n-C12:0) + Sn-Glycero-3-phosphoethanolamine  (unknownCompartment3)
   Genes: fig_2745_489_peg_723

161. Phospholipase A2 (phosphatidylethanolamine, n-C14:0) (periplasm)
   H2O + Phosphatidylethanolamine (ditetradecanoyl, n-C14:0) → H+ + Tetradecanoate (n-C14:0) + 1-Acyl-sn-glycero-3-phosphoethanolamine (n-C14:0)  (unknownCompartment3)
   Genes: fig_2745_489_peg_3111

162. Lysophospholipase L1 (2-acylglycerophosphoethanolamine, n-C14:0) (periplasm)
   H2O + 1-Acyl-sn-glycero-3-phosphoethanolamine (n-C14:0) → H+ + Tetradecanoate (n-C14:0) + Sn-Glycero-3-phosphoethanolamine  (unknownCompartment3)
   Genes: fig_2745_489_peg_723

163. Phospholipase A2 (phosphatidylethanolamine, n-C14:1) (periplasm)
   H2O + Phosphatidylethanolamine (ditetradec-7-enoyl, n-C14:1) → H+ + Tetradecenoate (n-C14:1) + 1-Acyl-sn-glycero-3-phosphoethanolamine (n-C14:1)  (unknownCompartment3)
   Genes: fig_2745_489_peg_3111

164. Lysophospholipase L1 (2-acylglycerophosphoethanolamine, n-C14:1) (periplasm)
   H2O + 1-Acyl-sn-glycero-3-phosphoethanolamine (n-C14:1) → H+ + Tetradecenoate (n-C14:1) + Sn-Glycero-3-phosphoethanolamine  (unknownCompartment3)
   Genes: fig_2745_489_peg_723

165. Phospholipase A2 (phosphatidylethanolamine, n-C16:0) (periplasm)
   H2O + Phosphatidylethanolamine (dihexadecanoyl, n-C16:0) → H+ + Hexadecanoate (n-C16:0) + 1-Acyl-sn-glycero-3-phosphoethanolamine (n-C16:0)  (unknownCompartment3)
   Genes: fig_2745_489_peg_3111

166. Lysophospholipase L1 (2-acylglycerophosphoethanolamine, n-C16:0) (periplasm)
   H2O + 1-Acyl-sn-glycero-3-phosphoethanolamine (n-C16:0) → H+ + Hexadecanoate (n-C16:0) + Sn-Glycero-3-phosphoethanolamine  (unknownCompartment3)
   Genes: fig_2745_489_peg_723

167. Phospholipase A2 (phosphatidylethanolamine, n-C16:1) (periplasm)
   H2O + Phosphatidylethanolamine (dihexadec-9enoyl, n-C16:1) → H+ + Hexadecenoate (n-C16:1) + 1-Acyl-sn-glycero-3-phosphoethanolamine (n-C16:1)  (unknownCompartment3)
   Genes: fig_2745_489_peg_3111

168. Lysophospholipase L1 (2-acylglycerophosphoethanolamine, n-C16:1) (periplasm)
   H2O + 1-Acyl-sn-glycero-3-phosphoethanolamine (n-C16:1) → H+ + Hexadecenoate (n-C16:1) + Sn-Glycero-3-phosphoethanolamine  (unknownCompartment3)
   Genes: fig_2745_489_peg_723

169. Phospholipase A2 (phosphatidylethanolamine, n-C18:0) (periplasm)
   H2O + Phosphatidylethanolamine (dioctadecanoyl, n-C18:0) → H+ + Octadecanoate (n-C18:0) + 1-Acyl-sn-glycero-3-phosphoethanolamine (n-C18:0)  (unknownCompartment3)
   Genes: fig_2745_489_peg_3111

170. Lysophospholipase L1 (2-acylglycerophosphoethanolamine, n-C18:0) (periplasm)
   H2O + 1-Acyl-sn-glycero-3-phosphoethanolamine (n-C18:0) → H+ + Octadecanoate (n-C18:0) + Sn-Glycero-3-phosphoethanolamine  (unknownCompartment3)
   Genes: fig_2745_489_peg_723

171. Phospholipase A2 (phosphatidylethanolamine, n-C18:1) (periplasm)
   H2O + Phosphatidylethanolamine (dioctadec-11-enoyl, n-C18:1) → H+ + Octadecenoate (n-C18:1) + 1-Acyl-sn-glycero-3-phosphoethanolamine (n-C18:1)  (unknownCompartment3)
   Genes: fig_2745_489_peg_3111

172. Lysophospholipase L1 (2-acylglycerophosphoethanolamine, n-C18:1) (periplasm)
   H2O + 1-Acyl-sn-glycero-3-phosphoethanolamine (n-C18:1) → H+ + Octadecenoate (n-C18:1) + Sn-Glycero-3-phosphoethanolamine  (unknownCompartment3)
   Genes: fig_2745_489_peg_723